One subsystem of 2420309.3 (emmamglass/PATHGENN), a genome-scale metabolic model of Streptococcus sp. FDAARGOS_521: 7 reactions and 11 genes.
The model file names no subsystems; reactions are grouped by the subsystem or pathway that their identifiers have in BiGG, VMH, KEGG or MetaCyc, so a group may be only a fragment of its pathway.
Identifiers like sag:SAG0138 are KEGG genes, often of other species, which seem to stand in for this genome's matching genes.

1. Undecaprenyl-diphosphate phosphohydrolase, EC 3.6.1.27
   Bactoprenyl diphosphate + H2O => Undecaprenylphosphate + Phosphate + 2 H+  (cytosol)
   Genes: sag:SAG0138 or spor:SporoP33_08155 or sag:SAG1402 or psed:DM292_00360

2. Udpmurac(Oyl-L-Ala-D-Gamma-Glu-L-Lys-D-Ala-D-Ala):Undecaprenyl-Phosphate Phospho-N-Acetylmuramoyl-Pentapeptide-Transferase, EC 2.7.8.13
   UDPMurAc(oyl-L-Ala-D-gamma-Glu-L-Lys-D-Ala-D-Ala) + Undecaprenylphosphate <=> MurAc(oyl-L-Ala-D-gamma-Glu-L-Lys-D-Ala-D-Ala)-diphospho- undecaprenol + UMP  (cytosol)
   Genes: sag:SAG0288

3. Udp-N-Acetylmuramoyl-L-Alanyl-Gamma-D-Glutamyl-Meso-2,6-Diaminopimeloyl-D-Alanyl-D-Alanine:Undecaprenyl-Phosphate Phospho-N-Acetylmuramoyl-Pentapeptide-Transferase, EC 2.7.8.13
   Undecaprenylphosphate + UDP-N-acetylmuramoyl-L-alanyl-D-glutamyl-6-carboxy-L-lysyl-D-alanyl- D-alanine <=> Undecaprenyl-diphospho-N-acetylmuramoyl-L-alanyl-D-glutamyl-meso-2-6-diaminopimeloyl-D-alanyl-D-alanine + UMP  (cytosol)
   Genes: sag:SAG0288

4. Udp-N-Acetyl-D-Glucosamine:Undecaprenyl-Diphospho-N-Acetylmuramoyl-L-Alanyl-Gamma-D-Glutamyl-Meso-2,6-Diaminopimeloyl-D-Alanyl-D-Alanine 4-Beta-N-Acetylglucosaminlytransferase, EC 2.4.1.227
   Undecaprenyl-diphospho-N-acetylmuramoyl-L-alanyl-D-glutamyl-meso-2-6-diaminopimeloyl-D-alanyl-D-alanine + UDP-N-acetylglucosamine <=> Undecaprenyl-diphospho-N-acetylmuramoyl--N-acetylglucosamine-L-ala-D-glu-meso-2-6-diaminopimeloyl-D-ala-D-ala + UDP  (cytosol)
   Genes: sag:SAG0476

5. Udp-N-Acetyl-D-Glucosamine:N-Acetyl-Alpha-D-Muramyl(Oyl-L-Ala-Gamma-D-Glu-L-Lys-D-Ala-D-Ala)-Diphosphoundecaprenol 4-Beta-N-Acetylglucosaminlytransferase, EC 2.4.1.227
   UDP-N-acetylglucosamine + MurAc(oyl-L-Ala-D-gamma-Glu-L-Lys-D-Ala-D-Ala)-diphospho- undecaprenol <=> Undecaprenyl-diphospho-N-acetylmuramoyl-(N-acetylglucosamine)-L-alanyl-gamma-D-glutamyl-L-lysyl-D-alanyl-D-alanine + UDP  (cytosol)
   Genes: sag:SAG0476

6. Udp-N-Acetylmuramoyl-L-Alanyl-D-Glutamate:L-Lysine Gamma-Ligase (Adp-Forming), EC 6.3.2.7
   L-Lysine + UDP-N-acetylmuramoyl-L-alanyl-D-glutamate + ATP => UDP-N-acetylmuramoyl-L-alanyl-D-glutamyl-L-lysine + ADP + Phosphate + H+  (cytosol)
   Genes: sag:SAG1391

7. Udp-N-Acetylmuramoyl-L-Alanyl-D-Glutamyl-L-Lysine:Alanyl-D-Alanine Ligase (Adp-Forming), EC 6.3.2.10
   UDP-N-acetylmuramoyl-L-alanyl-D-glutamyl-L-lysine + ATP + Ala-Ala <=> UDP-N-acetylmuramoyl-L-alanyl-D-glutamyl-L-lysyl-D-alanyl-D-alanine + ADP + Phosphate + H+  (cytosol)
   Genes: slac:SKTS_14590 or hmo:HM1_1592 or sag:SAG0768 or halk:CUU95_12670

Genes: sag:SAG0138, spor:SporoP33_08155, sag:SAG1402, psed:DM292_00360, slac:SKTS_14590, hmo:HM1_1592, sag:SAG0768, halk:CUU95_12670, sag:SAG0288, sag:SAG1391, sag:SAG0476

Subsystem: Peptidoglycan biosynthesis